Propanoate metabolism in Ruminococcus bicirculans ERR2230101
Subsystem of AGORA2 Ruminococcus bicirculans ERR2230101, a genome-scale metabolic model of Ruminococcus bicirculans ERR2230101, version 2.01. It holds 3 reactions and 4 genes.

1. Acetoacetyl Coenzyme A:Acetate Coa-Transferase, EC 6.2.1.16
   Acetoacetate + ATP + CoA => Acetoacetyl-CoA + AMP + Diphosphate  (cytosol)
   Genes: ERR2230101.contigs.RAST.CDS.1707 and unknown gene
   Rhea 16120; KEGG R01357; MetaNetX MNXR95136

2. 2-Oxobutanoate formate lyase, EC 2.3.1.54
   2-Oxobutanoate + CoA => Formate + Propanoyl-CoA  (cytosol)
   Genes: ERR2230101.contigs.RAST.CDS.2629 or ERR2230101.contigs.RAST.CDS.2627
   MetaNetX MNXR3938

3. Propionate kinase, EC 2.7.2.1
   ADP + Propanoyl phosphate <=> ATP + Propionate  (cytosol)
   Genes: ERR2230101.contigs.RAST.CDS.1149
   MetaNetX MNXR4375